Apolipoprotein A-I (gene APOA1, UniProt P02647, HMDBP01620, locus 11q23-q24); also called Apo-AI, ApoA-I, Apolipoprotein A-I(1-242), Apolipoprotein A1 (part 23 of 36)

Organism: Homo sapiens

Associated metabolites
TG(20:3(5Z,8Z,11Z)/18:4(6Z,9Z,12Z,15Z)/20:2n6) (PMID 22576368); TG(20:3(5Z,8Z,11Z)/18:4(6Z,9Z,12Z,15Z)/20:3n6) (PMID 22576368); TG(20:3(5Z,8Z,11Z)/18:4(6Z,9Z,12Z,15Z)/20:4(5Z,8Z,11Z,14Z)) (PMID 22576368); TG(20:3(5Z,8Z,11Z)/18:4(6Z,9Z,12Z,15Z)/22:2(13Z,16Z)) (PMID 22576368); TG(20:3(5Z,8Z,11Z)/18:4(6Z,9Z,12Z,15Z)/22:4(7Z,10Z,13Z,16Z)) (PMID 22576368); TG(20:3(5Z,8Z,11Z)/18:4(6Z,9Z,12Z,15Z)/22:5(4Z,7Z,10Z,13Z,16Z)) (PMID 22576368); TG(20:3(5Z,8Z,11Z)/18:4(6Z,9Z,12Z,15Z)/18:3(9Z,12Z,15Z)) (PMID 22576368); TG(20:3(5Z,8Z,11Z)/18:4(6Z,9Z,12Z,15Z)/18:4(6Z,9Z,12Z,15Z)) (PMID 22576368); TG(20:3(5Z,8Z,11Z)/18:4(6Z,9Z,12Z,15Z)/20:4(8Z,11Z,14Z,17Z)) (PMID 22576368); TG(20:3(5Z,8Z,11Z)/18:4(6Z,9Z,12Z,15Z)/20:5(5Z,8Z,11Z,14Z,17Z)) (PMID 22576368); TG(20:3(5Z,8Z,11Z)/18:4(6Z,9Z,12Z,15Z)/22:5(7Z,10Z,13Z,16Z,19Z)) (PMID 22576368); TG(20:3(5Z,8Z,11Z)/18:4(6Z,9Z,12Z,15Z)/22:6(4Z,7Z,10Z,13Z,16Z,19Z)) (PMID 22576368); TG(20:3(5Z,8Z,11Z)/18:4(6Z,9Z,12Z,15Z)/O-18:0) (PMID 22576368); TG(20:3(5Z,8Z,11Z)/20:4(8Z,11Z,14Z,17Z)/20:3(5Z,8Z,11Z)) (PMID 22576368); TG(20:3(5Z,8Z,11Z)/20:4(8Z,11Z,14Z,17Z)/22:1(13Z)) (PMID 22576368); TG(20:3(5Z,8Z,11Z)/20:4(8Z,11Z,14Z,17Z)/24:1(15Z)) (PMID 22576368); TG(20:3(5Z,8Z,11Z)/20:4(8Z,11Z,14Z,17Z)/18:2(9Z,12Z)) (PMID 22576368); TG(20:3(5Z,8Z,11Z)/20:4(8Z,11Z,14Z,17Z)/18:3(6Z,9Z,12Z)) (PMID 22576368); TG(20:3(5Z,8Z,11Z)/20:4(8Z,11Z,14Z,17Z)/20:2n6) (PMID 22576368); TG(20:3(5Z,8Z,11Z)/20:4(8Z,11Z,14Z,17Z)/20:3n6) (PMID 22576368); TG(20:3(5Z,8Z,11Z)/20:4(8Z,11Z,14Z,17Z)/20:4(5Z,8Z,11Z,14Z)) (PMID 22576368); TG(20:3(5Z,8Z,11Z)/20:4(8Z,11Z,14Z,17Z)/22:2(13Z,16Z)) (PMID 22576368); TG(20:3(5Z,8Z,11Z)/20:4(8Z,11Z,14Z,17Z)/22:4(7Z,10Z,13Z,16Z)) (PMID 22576368); TG(20:3(5Z,8Z,11Z)/20:4(8Z,11Z,14Z,17Z)/22:5(4Z,7Z,10Z,13Z,16Z)) (PMID 22576368); TG(20:3(5Z,8Z,11Z)/20:4(8Z,11Z,14Z,17Z)/18:3(9Z,12Z,15Z)) (PMID 22576368); TG(20:3(5Z,8Z,11Z)/20:4(8Z,11Z,14Z,17Z)/18:4(6Z,9Z,12Z,15Z)) (PMID 22576368); TG(20:3(5Z,8Z,11Z)/20:4(8Z,11Z,14Z,17Z)/20:4(8Z,11Z,14Z,17Z)) (PMID 22576368); TG(20:3(5Z,8Z,11Z)/20:4(8Z,11Z,14Z,17Z)/20:5(5Z,8Z,11Z,14Z,17Z)) (PMID 22576368); TG(20:3(5Z,8Z,11Z)/20:4(8Z,11Z,14Z,17Z)/22:5(7Z,10Z,13Z,16Z,19Z)) (PMID 22576368); TG(20:3(5Z,8Z,11Z)/20:4(8Z,11Z,14Z,17Z)/22:6(4Z,7Z,10Z,13Z,16Z,19Z)) (PMID 22576368); TG(20:3(5Z,8Z,11Z)/20:4(8Z,11Z,14Z,17Z)/O-18:0) (PMID 22576368); TG(20:3(5Z,8Z,11Z)/20:5(5Z,8Z,11Z,14Z,17Z)/20:3(5Z,8Z,11Z)) (PMID 22576368); TG(20:3(5Z,8Z,11Z)/20:5(5Z,8Z,11Z,14Z,17Z)/22:1(13Z)) (PMID 22576368); TG(20:3(5Z,8Z,11Z)/20:5(5Z,8Z,11Z,14Z,17Z)/24:1(15Z)) (PMID 22576368); TG(20:3(5Z,8Z,11Z)/20:5(5Z,8Z,11Z,14Z,17Z)/18:2(9Z,12Z)) (PMID 22576368); TG(20:3(5Z,8Z,11Z)/20:5(5Z,8Z,11Z,14Z,17Z)/18:3(6Z,9Z,12Z)) (PMID 22576368); TG(20:3(5Z,8Z,11Z)/20:5(5Z,8Z,11Z,14Z,17Z)/20:2n6) (PMID 22576368); TG(20:3(5Z,8Z,11Z)/20:5(5Z,8Z,11Z,14Z,17Z)/20:3n6) (PMID 22576368); TG(20:3(5Z,8Z,11Z)/20:5(5Z,8Z,11Z,14Z,17Z)/20:4(5Z,8Z,11Z,14Z)) (PMID 22576368); TG(20:3(5Z,8Z,11Z)/20:5(5Z,8Z,11Z,14Z,17Z)/22:2(13Z,16Z)) (PMID 22576368); TG(20:3(5Z,8Z,11Z)/20:5(5Z,8Z,11Z,14Z,17Z)/22:4(7Z,10Z,13Z,16Z)) (PMID 22576368); TG(20:3(5Z,8Z,11Z)/20:5(5Z,8Z,11Z,14Z,17Z)/22:5(4Z,7Z,10Z,13Z,16Z)) (PMID 22576368); TG(20:3(5Z,8Z,11Z)/20:5(5Z,8Z,11Z,14Z,17Z)/18:3(9Z,12Z,15Z)) (PMID 22576368); TG(20:3(5Z,8Z,11Z)/20:5(5Z,8Z,11Z,14Z,17Z)/18:4(6Z,9Z,12Z,15Z)) (PMID 22576368); TG(20:3(5Z,8Z,11Z)/20:5(5Z,8Z,11Z,14Z,17Z)/20:4(8Z,11Z,14Z,17Z)) (PMID 22576368); TG(20:3(5Z,8Z,11Z)/20:5(5Z,8Z,11Z,14Z,17Z)/20:5(5Z,8Z,11Z,14Z,17Z)) (PMID 22576368); TG(20:3(5Z,8Z,11Z)/20:5(5Z,8Z,11Z,14Z,17Z)/22:5(7Z,10Z,13Z,16Z,19Z)) (PMID 22576368); TG(20:3(5Z,8Z,11Z)/20:5(5Z,8Z,11Z,14Z,17Z)/22:6(4Z,7Z,10Z,13Z,16Z,19Z)) (PMID 22576368); TG(20:3(5Z,8Z,11Z)/20:5(5Z,8Z,11Z,14Z,17Z)/O-18:0) (PMID 22576368); TG(20:3(5Z,8Z,11Z)/22:5(7Z,10Z,13Z,16Z,19Z)/20:3(5Z,8Z,11Z)) (PMID 22576368); TG(20:3(5Z,8Z,11Z)/22:5(7Z,10Z,13Z,16Z,19Z)/22:1(13Z)) (PMID 22576368); TG(20:3(5Z,8Z,11Z)/22:5(7Z,10Z,13Z,16Z,19Z)/24:1(15Z)) (PMID 22576368); TG(20:3(5Z,8Z,11Z)/22:5(7Z,10Z,13Z,16Z,19Z)/18:2(9Z,12Z)) (PMID 22576368); TG(20:3(5Z,8Z,11Z)/22:5(7Z,10Z,13Z,16Z,19Z)/18:3(6Z,9Z,12Z)) (PMID 22576368); TG(20:3(5Z,8Z,11Z)/22:5(7Z,10Z,13Z,16Z,19Z)/20:2n6) (PMID 22576368); TG(20:3(5Z,8Z,11Z)/22:5(7Z,10Z,13Z,16Z,19Z)/20:3n6) (PMID 22576368); TG(20:3(5Z,8Z,11Z)/22:5(7Z,10Z,13Z,16Z,19Z)/20:4(5Z,8Z,11Z,14Z)) (PMID 22576368); TG(20:3(5Z,8Z,11Z)/22:5(7Z,10Z,13Z,16Z,19Z)/22:2(13Z,16Z)) (PMID 22576368); TG(20:3(5Z,8Z,11Z)/22:5(7Z,10Z,13Z,16Z,19Z)/22:4(7Z,10Z,13Z,16Z)) (PMID 22576368); TG(20:3(5Z,8Z,11Z)/22:5(7Z,10Z,13Z,16Z,19Z)/22:5(4Z,7Z,10Z,13Z,16Z)) (PMID 22576368); TG(20:3(5Z,8Z,11Z)/22:5(7Z,10Z,13Z,16Z,19Z)/18:3(9Z,12Z,15Z)) (PMID 22576368); TG(20:3(5Z,8Z,11Z)/22:5(7Z,10Z,13Z,16Z,19Z)/18:4(6Z,9Z,12Z,15Z)) (PMID 22576368); TG(20:3(5Z,8Z,11Z)/22:5(7Z,10Z,13Z,16Z,19Z)/20:4(8Z,11Z,14Z,17Z)) (PMID 22576368); TG(20:3(5Z,8Z,11Z)/22:5(7Z,10Z,13Z,16Z,19Z)/20:5(5Z,8Z,11Z,14Z,17Z)) (PMID 22576368); TG(20:3(5Z,8Z,11Z)/22:5(7Z,10Z,13Z,16Z,19Z)/22:5(7Z,10Z,13Z,16Z,19Z)) (PMID 22576368); TG(20:3(5Z,8Z,11Z)/22:5(7Z,10Z,13Z,16Z,19Z)/22:6(4Z,7Z,10Z,13Z,16Z,19Z)) (PMID 22576368); TG(20:3(5Z,8Z,11Z)/22:5(7Z,10Z,13Z,16Z,19Z)/O-18:0) (PMID 22576368); TG(20:3(5Z,8Z,11Z)/22:6(4Z,7Z,10Z,13Z,16Z,19Z)/20:3(5Z,8Z,11Z)) (PMID 22576368); TG(20:3(5Z,8Z,11Z)/22:6(4Z,7Z,10Z,13Z,16Z,19Z)/22:1(13Z)) (PMID 22576368); TG(20:3(5Z,8Z,11Z)/22:6(4Z,7Z,10Z,13Z,16Z,19Z)/24:1(15Z)) (PMID 22576368); TG(20:3(5Z,8Z,11Z)/22:6(4Z,7Z,10Z,13Z,16Z,19Z)/18:2(9Z,12Z)) (PMID 22576368); TG(20:3(5Z,8Z,11Z)/22:6(4Z,7Z,10Z,13Z,16Z,19Z)/18:3(6Z,9Z,12Z)) (PMID 22576368); TG(20:3(5Z,8Z,11Z)/22:6(4Z,7Z,10Z,13Z,16Z,19Z)/20:2n6) (PMID 22576368); TG(20:3(5Z,8Z,11Z)/22:6(4Z,7Z,10Z,13Z,16Z,19Z)/20:3n6) (PMID 22576368); TG(20:3(5Z,8Z,11Z)/22:6(4Z,7Z,10Z,13Z,16Z,19Z)/20:4(5Z,8Z,11Z,14Z)) (PMID 22576368); TG(20:3(5Z,8Z,11Z)/22:6(4Z,7Z,10Z,13Z,16Z,19Z)/22:2(13Z,16Z)) (PMID 22576368); TG(20:3(5Z,8Z,11Z)/22:6(4Z,7Z,10Z,13Z,16Z,19Z)/22:4(7Z,10Z,13Z,16Z)) (PMID 22576368); TG(20:3(5Z,8Z,11Z)/22:6(4Z,7Z,10Z,13Z,16Z,19Z)/22:5(4Z,7Z,10Z,13Z,16Z)) (PMID 22576368); TG(20:3(5Z,8Z,11Z)/22:6(4Z,7Z,10Z,13Z,16Z,19Z)/18:3(9Z,12Z,15Z)) (PMID 22576368); TG(20:3(5Z,8Z,11Z)/22:6(4Z,7Z,10Z,13Z,16Z,19Z)/18:4(6Z,9Z,12Z,15Z)) (PMID 22576368); TG(20:3(5Z,8Z,11Z)/22:6(4Z,7Z,10Z,13Z,16Z,19Z)/20:4(8Z,11Z,14Z,17Z)) (PMID 22576368); TG(20:3(5Z,8Z,11Z)/22:6(4Z,7Z,10Z,13Z,16Z,19Z)/20:5(5Z,8Z,11Z,14Z,17Z)) (PMID 22576368); TG(20:3(5Z,8Z,11Z)/22:6(4Z,7Z,10Z,13Z,16Z,19Z)/22:5(7Z,10Z,13Z,16Z,19Z)) (PMID 22576368); TG(20:3(5Z,8Z,11Z)/22:6(4Z,7Z,10Z,13Z,16Z,19Z)/22:6(4Z,7Z,10Z,13Z,16Z,19Z)) (PMID 22576368); TG(20:3(5Z,8Z,11Z)/22:6(4Z,7Z,10Z,13Z,16Z,19Z)/O-18:0) (PMID 22576368); TG(20:3(5Z,8Z,11Z)/O-18:0/20:3(5Z,8Z,11Z)) (PMID 22576368); TG(20:3(5Z,8Z,11Z)/O-18:0/22:1(13Z)) (PMID 22576368); TG(20:3(5Z,8Z,11Z)/O-18:0/24:1(15Z)) (PMID 22576368); TG(20:3(5Z,8Z,11Z)/O-18:0/18:2(9Z,12Z)) (PMID 22576368); TG(20:3(5Z,8Z,11Z)/O-18:0/18:3(6Z,9Z,12Z)) (PMID 22576368); TG(20:3(5Z,8Z,11Z)/O-18:0/20:2n6) (PMID 22576368); TG(20:3(5Z,8Z,11Z)/O-18:0/20:3n6) (PMID 22576368); TG(20:3(5Z,8Z,11Z)/O-18:0/20:4(5Z,8Z,11Z,14Z)) (PMID 22576368); TG(20:3(5Z,8Z,11Z)/O-18:0/22:2(13Z,16Z)) (PMID 22576368); TG(20:3(5Z,8Z,11Z)/O-18:0/22:4(7Z,10Z,13Z,16Z)) (PMID 22576368); TG(20:3(5Z,8Z,11Z)/O-18:0/22:5(4Z,7Z,10Z,13Z,16Z)) (PMID 22576368); TG(20:3(5Z,8Z,11Z)/O-18:0/18:3(9Z,12Z,15Z)) (PMID 22576368); TG(20:3(5Z,8Z,11Z)/O-18:0/18:4(6Z,9Z,12Z,15Z)) (PMID 22576368); TG(20:3(5Z,8Z,11Z)/O-18:0/20:4(8Z,11Z,14Z,17Z)) (PMID 22576368); TG(20:3(5Z,8Z,11Z)/O-18:0/20:5(5Z,8Z,11Z,14Z,17Z)) (PMID 22576368); TG(20:3(5Z,8Z,11Z)/O-18:0/22:5(7Z,10Z,13Z,16Z,19Z)) (PMID 22576368); TG(20:3(5Z,8Z,11Z)/O-18:0/22:6(4Z,7Z,10Z,13Z,16Z,19Z)) (PMID 22576368); TG(22:1(13Z)/14:0/22:1(13Z)) (PMID 22576368); TG(22:1(13Z)/14:0/24:1(15Z)) (PMID 22576368); TG(22:1(13Z)/14:0/18:2(9Z,12Z)) (PMID 22576368); TG(22:1(13Z)/14:0/18:3(6Z,9Z,12Z)) (PMID 22576368); TG(22:1(13Z)/14:0/20:2n6) (PMID 22576368); TG(22:1(13Z)/14:0/20:3n6) (PMID 22576368); TG(22:1(13Z)/14:0/20:4(5Z,8Z,11Z,14Z)) (PMID 22576368); TG(22:1(13Z)/14:0/22:2(13Z,16Z)) (PMID 22576368); TG(22:1(13Z)/14:0/22:4(7Z,10Z,13Z,16Z)) (PMID 22576368); TG(22:1(13Z)/14:0/22:5(4Z,7Z,10Z,13Z,16Z)) (PMID 22576368); TG(22:1(13Z)/14:0/18:3(9Z,12Z,15Z)) (PMID 22576368); TG(22:1(13Z)/14:0/18:4(6Z,9Z,12Z,15Z)) (PMID 22576368); TG(22:1(13Z)/14:0/20:4(8Z,11Z,14Z,17Z)) (PMID 22576368); TG(22:1(13Z)/14:0/20:5(5Z,8Z,11Z,14Z,17Z)) (PMID 22576368); TG(22:1(13Z)/14:0/22:5(7Z,10Z,13Z,16Z,19Z)) (PMID 22576368); TG(22:1(13Z)/14:0/22:6(4Z,7Z,10Z,13Z,16Z,19Z)) (PMID 22576368); TG(22:1(13Z)/14:0/O-18:0) (PMID 22576368); TG(22:1(13Z)/15:0/22:1(13Z)) (PMID 22576368); TG(22:1(13Z)/15:0/24:1(15Z)) (PMID 22576368); TG(22:1(13Z)/15:0/18:2(9Z,12Z)) (PMID 22576368); TG(22:1(13Z)/15:0/18:3(6Z,9Z,12Z)) (PMID 22576368); TG(22:1(13Z)/15:0/20:2n6) (PMID 22576368); TG(22:1(13Z)/15:0/20:3n6) (PMID 22576368); TG(22:1(13Z)/15:0/20:4(5Z,8Z,11Z,14Z)) (PMID 22576368); TG(22:1(13Z)/15:0/22:2(13Z,16Z)) (PMID 22576368); TG(22:1(13Z)/15:0/22:4(7Z,10Z,13Z,16Z)) (PMID 22576368); TG(22:1(13Z)/15:0/22:5(4Z,7Z,10Z,13Z,16Z)) (PMID 22576368); TG(22:1(13Z)/15:0/18:3(9Z,12Z,15Z)) (PMID 22576368); TG(22:1(13Z)/15:0/18:4(6Z,9Z,12Z,15Z)) (PMID 22576368); TG(22:1(13Z)/15:0/20:4(8Z,11Z,14Z,17Z)) (PMID 22576368); TG(22:1(13Z)/15:0/20:5(5Z,8Z,11Z,14Z,17Z)) (PMID 22576368); TG(22:1(13Z)/15:0/22:5(7Z,10Z,13Z,16Z,19Z)) (PMID 22576368); TG(22:1(13Z)/15:0/22:6(4Z,7Z,10Z,13Z,16Z,19Z)) (PMID 22576368); TG(22:1(13Z)/15:0/O-18:0) (PMID 22576368); TG(22:1(13Z)/16:0/22:1(13Z)) (PMID 22576368); TG(22:1(13Z)/16:0/24:1(15Z)) (PMID 22576368); TG(22:1(13Z)/16:0/18:2(9Z,12Z)) (PMID 22576368); TG(22:1(13Z)/16:0/18:3(6Z,9Z,12Z)) (PMID 22576368); TG(22:1(13Z)/16:0/20:2n6) (PMID 22576368); TG(22:1(13Z)/16:0/20:3n6) (PMID 22576368); TG(22:1(13Z)/16:0/20:4(5Z,8Z,11Z,14Z)) (PMID 22576368); TG(22:1(13Z)/16:0/22:2(13Z,16Z)) (PMID 22576368); TG(22:1(13Z)/16:0/22:4(7Z,10Z,13Z,16Z)) (PMID 22576368); TG(22:1(13Z)/16:0/22:5(4Z,7Z,10Z,13Z,16Z)) (PMID 22576368); TG(22:1(13Z)/16:0/18:3(9Z,12Z,15Z)) (PMID 22576368); TG(22:1(13Z)/16:0/18:4(6Z,9Z,12Z,15Z)) (PMID 22576368); TG(22:1(13Z)/16:0/20:4(8Z,11Z,14Z,17Z)) (PMID 22576368); TG(22:1(13Z)/16:0/20:5(5Z,8Z,11Z,14Z,17Z)) (PMID 22576368); TG(22:1(13Z)/16:0/22:5(7Z,10Z,13Z,16Z,19Z)) (PMID 22576368); TG(22:1(13Z)/16:0/22:6(4Z,7Z,10Z,13Z,16Z,19Z)) (PMID 22576368); TG(22:1(13Z)/16:0/O-18:0) (PMID 22576368); TG(22:1(13Z)/18:0/22:1(13Z)) (PMID 22576368); TG(22:1(13Z)/18:0/24:1(15Z)) (PMID 22576368); TG(22:1(13Z)/18:0/18:2(9Z,12Z)) (PMID 22576368); TG(22:1(13Z)/18:0/18:3(6Z,9Z,12Z)) (PMID 22576368); TG(22:1(13Z)/18:0/20:2n6) (PMID 22576368); TG(22:1(13Z)/18:0/20:3n6) (PMID 22576368); TG(22:1(13Z)/18:0/20:4(5Z,8Z,11Z,14Z)) (PMID 22576368); TG(22:1(13Z)/18:0/22:2(13Z,16Z)) (PMID 22576368); TG(22:1(13Z)/18:0/22:4(7Z,10Z,13Z,16Z)) (PMID 22576368); TG(22:1(13Z)/18:0/22:5(4Z,7Z,10Z,13Z,16Z)) (PMID 22576368); TG(22:1(13Z)/18:0/18:3(9Z,12Z,15Z)) (PMID 22576368); TG(22:1(13Z)/18:0/18:4(6Z,9Z,12Z,15Z)) (PMID 22576368); TG(22:1(13Z)/18:0/20:4(8Z,11Z,14Z,17Z)) (PMID 22576368); TG(22:1(13Z)/18:0/20:5(5Z,8Z,11Z,14Z,17Z)) (PMID 22576368); TG(22:1(13Z)/18:0/22:5(7Z,10Z,13Z,16Z,19Z)) (PMID 22576368); TG(22:1(13Z)/18:0/22:6(4Z,7Z,10Z,13Z,16Z,19Z)) (PMID 22576368); TG(22:1(13Z)/18:0/O-18:0) (PMID 22576368); TG(22:1(13Z)/20:0/22:1(13Z)) (PMID 22576368); TG(22:1(13Z)/20:0/24:1(15Z)) (PMID 22576368); TG(22:1(13Z)/20:0/18:2(9Z,12Z)) (PMID 22576368); TG(22:1(13Z)/20:0/18:3(6Z,9Z,12Z)) (PMID 22576368); TG(22:1(13Z)/20:0/20:2n6) (PMID 22576368); TG(22:1(13Z)/20:0/20:3n6) (PMID 22576368); TG(22:1(13Z)/20:0/20:4(5Z,8Z,11Z,14Z)) (PMID 22576368); TG(22:1(13Z)/20:0/22:2(13Z,16Z)) (PMID 22576368); TG(22:1(13Z)/20:0/22:4(7Z,10Z,13Z,16Z)) (PMID 22576368); TG(22:1(13Z)/20:0/22:5(4Z,7Z,10Z,13Z,16Z)) (PMID 22576368); TG(22:1(13Z)/20:0/18:3(9Z,12Z,15Z)) (PMID 22576368); TG(22:1(13Z)/20:0/18:4(6Z,9Z,12Z,15Z)) (PMID 22576368); TG(22:1(13Z)/20:0/20:4(8Z,11Z,14Z,17Z)) (PMID 22576368); TG(22:1(13Z)/20:0/20:5(5Z,8Z,11Z,14Z,17Z)) (PMID 22576368); TG(22:1(13Z)/20:0/22:5(7Z,10Z,13Z,16Z,19Z)) (PMID 22576368); TG(22:1(13Z)/20:0/22:6(4Z,7Z,10Z,13Z,16Z,19Z)) (PMID 22576368); TG(22:1(13Z)/20:0/O-18:0) (PMID 22576368); TG(22:1(13Z)/22:0/22:1(13Z)) (PMID 22576368); TG(22:1(13Z)/22:0/24:1(15Z)) (PMID 22576368); TG(22:1(13Z)/22:0/18:2(9Z,12Z)) (PMID 22576368); TG(22:1(13Z)/22:0/18:3(6Z,9Z,12Z)) (PMID 22576368); TG(22:1(13Z)/22:0/20:2n6) (PMID 22576368); TG(22:1(13Z)/22:0/20:3n6) (PMID 22576368); TG(22:1(13Z)/22:0/20:4(5Z,8Z,11Z,14Z)) (PMID 22576368); TG(22:1(13Z)/22:0/22:2(13Z,16Z)) (PMID 22576368); TG(22:1(13Z)/22:0/22:4(7Z,10Z,13Z,16Z)) (PMID 22576368); TG(22:1(13Z)/22:0/22:5(4Z,7Z,10Z,13Z,16Z)) (PMID 22576368); TG(22:1(13Z)/22:0/18:3(9Z,12Z,15Z)) (PMID 22576368); TG(22:1(13Z)/22:0/18:4(6Z,9Z,12Z,15Z)) (PMID 22576368); TG(22:1(13Z)/22:0/20:4(8Z,11Z,14Z,17Z)) (PMID 22576368); TG(22:1(13Z)/22:0/20:5(5Z,8Z,11Z,14Z,17Z)) (PMID 22576368); TG(22:1(13Z)/22:0/22:5(7Z,10Z,13Z,16Z,19Z)) (PMID 22576368); TG(22:1(13Z)/22:0/22:6(4Z,7Z,10Z,13Z,16Z,19Z)) (PMID 22576368); TG(22:1(13Z)/22:0/O-18:0) (PMID 22576368); TG(22:1(13Z)/24:0/22:1(13Z)) (PMID 22576368); TG(22:1(13Z)/24:0/24:1(15Z)) (PMID 22576368); TG(22:1(13Z)/24:0/18:2(9Z,12Z)) (PMID 22576368); TG(22:1(13Z)/24:0/18:3(6Z,9Z,12Z)) (PMID 22576368); TG(22:1(13Z)/24:0/20:2n6) (PMID 22576368); TG(22:1(13Z)/24:0/20:3n6) (PMID 22576368); TG(22:1(13Z)/24:0/20:4(5Z,8Z,11Z,14Z)) (PMID 22576368); TG(22:1(13Z)/24:0/22:2(13Z,16Z)) (PMID 22576368); TG(22:1(13Z)/24:0/22:4(7Z,10Z,13Z,16Z)) (PMID 22576368); TG(22:1(13Z)/24:0/22:5(4Z,7Z,10Z,13Z,16Z)) (PMID 22576368); TG(22:1(13Z)/24:0/18:3(9Z,12Z,15Z)) (PMID 22576368); TG(22:1(13Z)/24:0/18:4(6Z,9Z,12Z,15Z)) (PMID 22576368); TG(22:1(13Z)/24:0/20:4(8Z,11Z,14Z,17Z)) (PMID 22576368); TG(22:1(13Z)/24:0/20:5(5Z,8Z,11Z,14Z,17Z)) (PMID 22576368); TG(22:1(13Z)/24:0/22:5(7Z,10Z,13Z,16Z,19Z)) (PMID 22576368); TG(22:1(13Z)/24:0/22:6(4Z,7Z,10Z,13Z,16Z,19Z)) (PMID 22576368); TG(22:1(13Z)/24:0/O-18:0) (PMID 22576368); TG(22:1(13Z)/14:1(9Z)/22:1(13Z)) (PMID 22576368); TG(22:1(13Z)/14:1(9Z)/24:1(15Z)) (PMID 22576368); TG(22:1(13Z)/14:1(9Z)/18:2(9Z,12Z)) (PMID 22576368); TG(22:1(13Z)/14:1(9Z)/18:3(6Z,9Z,12Z)) (PMID 22576368); TG(22:1(13Z)/14:1(9Z)/20:2n6) (PMID 22576368); TG(22:1(13Z)/14:1(9Z)/20:3n6) (PMID 22576368); TG(22:1(13Z)/14:1(9Z)/20:4(5Z,8Z,11Z,14Z)) (PMID 22576368); TG(22:1(13Z)/14:1(9Z)/22:2(13Z,16Z)) (PMID 22576368); TG(22:1(13Z)/14:1(9Z)/22:4(7Z,10Z,13Z,16Z)) (PMID 22576368); TG(22:1(13Z)/14:1(9Z)/22:5(4Z,7Z,10Z,13Z,16Z)) (PMID 22576368); TG(22:1(13Z)/14:1(9Z)/18:3(9Z,12Z,15Z)) (PMID 22576368); TG(22:1(13Z)/14:1(9Z)/18:4(6Z,9Z,12Z,15Z)) (PMID 22576368); TG(22:1(13Z)/14:1(9Z)/20:4(8Z,11Z,14Z,17Z)) (PMID 22576368); TG(22:1(13Z)/14:1(9Z)/20:5(5Z,8Z,11Z,14Z,17Z)) (PMID 22576368); TG(22:1(13Z)/14:1(9Z)/22:5(7Z,10Z,13Z,16Z,19Z)) (PMID 22576368); TG(22:1(13Z)/14:1(9Z)/22:6(4Z,7Z,10Z,13Z,16Z,19Z)) (PMID 22576368); TG(22:1(13Z)/14:1(9Z)/O-18:0) (PMID 22576368); TG(22:1(13Z)/16:1(9Z)/22:1(13Z)) (PMID 22576368); TG(22:1(13Z)/16:1(9Z)/24:1(15Z)) (PMID 22576368); TG(22:1(13Z)/16:1(9Z)/18:2(9Z,12Z)) (PMID 22576368); TG(22:1(13Z)/16:1(9Z)/18:3(6Z,9Z,12Z)) (PMID 22576368); TG(22:1(13Z)/16:1(9Z)/20:2n6) (PMID 22576368); TG(22:1(13Z)/16:1(9Z)/20:3n6) (PMID 22576368); TG(22:1(13Z)/16:1(9Z)/20:4(5Z,8Z,11Z,14Z)) (PMID 22576368); TG(22:1(13Z)/16:1(9Z)/22:2(13Z,16Z)) (PMID 22576368); TG(22:1(13Z)/16:1(9Z)/22:4(7Z,10Z,13Z,16Z)) (PMID 22576368); TG(22:1(13Z)/16:1(9Z)/22:5(4Z,7Z,10Z,13Z,16Z)) (PMID 22576368); TG(22:1(13Z)/16:1(9Z)/18:3(9Z,12Z,15Z)) (PMID 22576368); TG(22:1(13Z)/16:1(9Z)/18:4(6Z,9Z,12Z,15Z)) (PMID 22576368); TG(22:1(13Z)/16:1(9Z)/20:4(8Z,11Z,14Z,17Z)) (PMID 22576368); TG(22:1(13Z)/16:1(9Z)/20:5(5Z,8Z,11Z,14Z,17Z)) (PMID 22576368); TG(22:1(13Z)/16:1(9Z)/22:5(7Z,10Z,13Z,16Z,19Z)) (PMID 22576368); TG(22:1(13Z)/16:1(9Z)/22:6(4Z,7Z,10Z,13Z,16Z,19Z)) (PMID 22576368); TG(22:1(13Z)/16:1(9Z)/O-18:0) (PMID 22576368); TG(22:1(13Z)/18:1(11Z)/22:1(13Z)) (PMID 22576368); TG(22:1(13Z)/18:1(11Z)/24:1(15Z)) (PMID 22576368); TG(22:1(13Z)/18:1(11Z)/18:2(9Z,12Z)) (PMID 22576368); TG(22:1(13Z)/18:1(11Z)/18:3(6Z,9Z,12Z)) (PMID 22576368); TG(22:1(13Z)/18:1(11Z)/20:2n6) (PMID 22576368); TG(22:1(13Z)/18:1(11Z)/20:3n6) (PMID 22576368); TG(22:1(13Z)/18:1(11Z)/20:4(5Z,8Z,11Z,14Z)) (PMID 22576368); TG(22:1(13Z)/18:1(11Z)/22:2(13Z,16Z)) (PMID 22576368); TG(22:1(13Z)/18:1(11Z)/22:4(7Z,10Z,13Z,16Z)) (PMID 22576368); TG(22:1(13Z)/18:1(11Z)/22:5(4Z,7Z,10Z,13Z,16Z)) (PMID 22576368); TG(22:1(13Z)/18:1(11Z)/18:3(9Z,12Z,15Z)) (PMID 22576368); TG(22:1(13Z)/18:1(11Z)/18:4(6Z,9Z,12Z,15Z)) (PMID 22576368); TG(22:1(13Z)/18:1(11Z)/20:4(8Z,11Z,14Z,17Z)) (PMID 22576368); TG(22:1(13Z)/18:1(11Z)/20:5(5Z,8Z,11Z,14Z,17Z)) (PMID 22576368); TG(22:1(13Z)/18:1(11Z)/22:5(7Z,10Z,13Z,16Z,19Z)) (PMID 22576368); TG(22:1(13Z)/18:1(11Z)/22:6(4Z,7Z,10Z,13Z,16Z,19Z)) (PMID 22576368); TG(22:1(13Z)/18:1(11Z)/O-18:0) (PMID 22576368); TG(22:1(13Z)/18:1(9Z)/22:1(13Z)) (PMID 22576368); TG(22:1(13Z)/18:1(9Z)/24:1(15Z)) (PMID 22576368); TG(22:1(13Z)/18:1(9Z)/18:2(9Z,12Z)) (PMID 22576368); TG(22:1(13Z)/18:1(9Z)/18:3(6Z,9Z,12Z)) (PMID 22576368); TG(22:1(13Z)/18:1(9Z)/20:2n6) (PMID 22576368); TG(22:1(13Z)/18:1(9Z)/20:3n6) (PMID 22576368); TG(22:1(13Z)/18:1(9Z)/20:4(5Z,8Z,11Z,14Z)) (PMID 22576368); TG(22:1(13Z)/18:1(9Z)/22:2(13Z,16Z)) (PMID 22576368); TG(22:1(13Z)/18:1(9Z)/22:4(7Z,10Z,13Z,16Z)) (PMID 22576368); TG(22:1(13Z)/18:1(9Z)/22:5(4Z,7Z,10Z,13Z,16Z)) (PMID 22576368); TG(22:1(13Z)/18:1(9Z)/18:3(9Z,12Z,15Z)) (PMID 22576368); TG(22:1(13Z)/18:1(9Z)/18:4(6Z,9Z,12Z,15Z)) (PMID 22576368); TG(22:1(13Z)/18:1(9Z)/20:4(8Z,11Z,14Z,17Z)) (PMID 22576368); TG(22:1(13Z)/18:1(9Z)/20:5(5Z,8Z,11Z,14Z,17Z)) (PMID 22576368); TG(22:1(13Z)/18:1(9Z)/22:5(7Z,10Z,13Z,16Z,19Z)) (PMID 22576368); TG(22:1(13Z)/18:1(9Z)/22:6(4Z,7Z,10Z,13Z,16Z,19Z)) (PMID 22576368); TG(22:1(13Z)/18:1(9Z)/O-18:0) (PMID 22576368); TG(22:1(13Z)/20:1(11Z)/22:1(13Z)) (PMID 22576368); TG(22:1(13Z)/20:1(11Z)/24:1(15Z)) (PMID 22576368); TG(22:1(13Z)/20:1(11Z)/18:2(9Z,12Z)) (PMID 22576368); TG(22:1(13Z)/20:1(11Z)/18:3(6Z,9Z,12Z)) (PMID 22576368); TG(22:1(13Z)/20:1(11Z)/20:2n6) (PMID 22576368); TG(22:1(13Z)/20:1(11Z)/20:3n6) (PMID 22576368); TG(22:1(13Z)/20:1(11Z)/20:4(5Z,8Z,11Z,14Z)) (PMID 22576368); TG(22:1(13Z)/20:1(11Z)/22:2(13Z,16Z)) (PMID 22576368); TG(22:1(13Z)/20:1(11Z)/22:4(7Z,10Z,13Z,16Z)) (PMID 22576368); TG(22:1(13Z)/20:1(11Z)/22:5(4Z,7Z,10Z,13Z,16Z)) (PMID 22576368); TG(22:1(13Z)/20:1(11Z)/18:3(9Z,12Z,15Z)) (PMID 22576368); TG(22:1(13Z)/20:1(11Z)/18:4(6Z,9Z,12Z,15Z)) (PMID 22576368); TG(22:1(13Z)/20:1(11Z)/20:4(8Z,11Z,14Z,17Z)) (PMID 22576368); TG(22:1(13Z)/20:1(11Z)/20:5(5Z,8Z,11Z,14Z,17Z)) (PMID 22576368); TG(22:1(13Z)/20:1(11Z)/22:5(7Z,10Z,13Z,16Z,19Z)) (PMID 22576368); TG(22:1(13Z)/20:1(11Z)/22:6(4Z,7Z,10Z,13Z,16Z,19Z)) (PMID 22576368); TG(22:1(13Z)/20:1(11Z)/O-18:0) (PMID 22576368); TG(22:1(13Z)/20:3(5Z,8Z,11Z)/22:1(13Z)) (PMID 22576368); TG(22:1(13Z)/20:3(5Z,8Z,11Z)/24:1(15Z)) (PMID 22576368); TG(22:1(13Z)/20:3(5Z,8Z,11Z)/18:2(9Z,12Z)) (PMID 22576368); TG(22:1(13Z)/20:3(5Z,8Z,11Z)/18:3(6Z,9Z,12Z)) (PMID 22576368); TG(22:1(13Z)/20:3(5Z,8Z,11Z)/20:2n6) (PMID 22576368); TG(22:1(13Z)/20:3(5Z,8Z,11Z)/20:3n6) (PMID 22576368); TG(22:1(13Z)/20:3(5Z,8Z,11Z)/20:4(5Z,8Z,11Z,14Z)) (PMID 22576368); TG(22:1(13Z)/20:3(5Z,8Z,11Z)/22:2(13Z,16Z)) (PMID 22576368); TG(22:1(13Z)/20:3(5Z,8Z,11Z)/22:4(7Z,10Z,13Z,16Z)) (PMID 22576368); TG(22:1(13Z)/20:3(5Z,8Z,11Z)/22:5(4Z,7Z,10Z,13Z,16Z)) (PMID 22576368); TG(22:1(13Z)/20:3(5Z,8Z,11Z)/18:3(9Z,12Z,15Z)) (PMID 22576368); TG(22:1(13Z)/20:3(5Z,8Z,11Z)/18:4(6Z,9Z,12Z,15Z)) (PMID 22576368); TG(22:1(13Z)/20:3(5Z,8Z,11Z)/20:4(8Z,11Z,14Z,17Z)) (PMID 22576368); TG(22:1(13Z)/20:3(5Z,8Z,11Z)/20:5(5Z,8Z,11Z,14Z,17Z)) (PMID 22576368); TG(22:1(13Z)/20:3(5Z,8Z,11Z)/22:5(7Z,10Z,13Z,16Z,19Z)) (PMID 22576368); TG(22:1(13Z)/20:3(5Z,8Z,11Z)/22:6(4Z,7Z,10Z,13Z,16Z,19Z)) (PMID 22576368); TG(22:1(13Z)/20:3(5Z,8Z,11Z)/O-18:0) (PMID 22576368); Trierucin (PMID 22576368); TG(22:1(13Z)/22:1(13Z)/24:1(15Z)) (PMID 22576368); TG(22:1(13Z)/22:1(13Z)/18:2(9Z,12Z)) (PMID 22576368); TG(22:1(13Z)/22:1(13Z)/18:3(6Z,9Z,12Z)) (PMID 22576368); TG(22:1(13Z)/22:1(13Z)/20:2n6) (PMID 22576368); TG(22:1(13Z)/22:1(13Z)/20:3n6) (PMID 22576368); TG(22:1(13Z)/22:1(13Z)/20:4(5Z,8Z,11Z,14Z)) (PMID 22576368); TG(22:1(13Z)/22:1(13Z)/22:2(13Z,16Z)) (PMID 22576368); TG(22:1(13Z)/22:1(13Z)/22:4(7Z,10Z,13Z,16Z)) (PMID 22576368); TG(22:1(13Z)/22:1(13Z)/22:5(4Z,7Z,10Z,13Z,16Z)) (PMID 22576368); TG(22:1(13Z)/22:1(13Z)/18:3(9Z,12Z,15Z)) (PMID 22576368); TG(22:1(13Z)/22:1(13Z)/18:4(6Z,9Z,12Z,15Z)) (PMID 22576368); TG(22:1(13Z)/22:1(13Z)/20:4(8Z,11Z,14Z,17Z)) (PMID 22576368); TG(22:1(13Z)/22:1(13Z)/20:5(5Z,8Z,11Z,14Z,17Z)) (PMID 22576368); TG(22:1(13Z)/22:1(13Z)/22:5(7Z,10Z,13Z,16Z,19Z)) (PMID 22576368); TG(22:1(13Z)/22:1(13Z)/22:6(4Z,7Z,10Z,13Z,16Z,19Z)) (PMID 22576368); TG(22:1(13Z)/22:1(13Z)/O-18:0) (PMID 22576368); TG(22:1(13Z)/24:1(15Z)/22:1(13Z)) (PMID 22576368); TG(22:1(13Z)/24:1(15Z)/24:1(15Z)) (PMID 22576368); TG(22:1(13Z)/24:1(15Z)/18:2(9Z,12Z)) (PMID 22576368); TG(22:1(13Z)/24:1(15Z)/18:3(6Z,9Z,12Z)) (PMID 22576368); TG(22:1(13Z)/24:1(15Z)/20:2n6) (PMID 22576368); TG(22:1(13Z)/24:1(15Z)/20:3n6) (PMID 22576368); TG(22:1(13Z)/24:1(15Z)/20:4(5Z,8Z,11Z,14Z)) (PMID 22576368); TG(22:1(13Z)/24:1(15Z)/22:2(13Z,16Z)) (PMID 22576368); TG(22:1(13Z)/24:1(15Z)/22:4(7Z,10Z,13Z,16Z)) (PMID 22576368); TG(22:1(13Z)/24:1(15Z)/22:5(4Z,7Z,10Z,13Z,16Z)) (PMID 22576368); TG(22:1(13Z)/24:1(15Z)/18:3(9Z,12Z,15Z)) (PMID 22576368); TG(22:1(13Z)/24:1(15Z)/18:4(6Z,9Z,12Z,15Z)) (PMID 22576368); TG(22:1(13Z)/24:1(15Z)/20:4(8Z,11Z,14Z,17Z)) (PMID 22576368); TG(22:1(13Z)/24:1(15Z)/20:5(5Z,8Z,11Z,14Z,17Z)) (PMID 22576368); TG(22:1(13Z)/24:1(15Z)/22:5(7Z,10Z,13Z,16Z,19Z)) (PMID 22576368); TG(22:1(13Z)/24:1(15Z)/22:6(4Z,7Z,10Z,13Z,16Z,19Z)) (PMID 22576368); TG(22:1(13Z)/24:1(15Z)/O-18:0) (PMID 22576368); TG(22:1(13Z)/18:2(9Z,12Z)/22:1(13Z)) (PMID 22576368); TG(22:1(13Z)/18:2(9Z,12Z)/24:1(15Z)) (PMID 22576368); TG(22:1(13Z)/18:2(9Z,12Z)/18:2(9Z,12Z)) (PMID 22576368)